Purine synthesis in Dolosigranulum pigrum KPL1931 CDC4294 98
Subsystem of AGORA2 Dolosigranulum pigrum KPL1931 CDC4294 98, a genome-scale metabolic model of Dolosigranulum pigrum KPL1931 CDC4294 98, version 2.01. It holds 3 reactions and 3 genes.

- N6-(1,2-Dicarboxyethyl)-AMP <=> AMP + Fumarate in the cytosol. adenylsuccinate lyase (EC 4.3.2.2), encoded by B8A44_RS02545. Rhea 16856; KEGG R01083; MetaNetX MNXR95493.
- (S)-2-[5-Amino-1-(5-phospho-D-ribosyl)imidazole-4-carboxamido]succinate <=> 5-Amino-1-(5-Phospho-D-ribosyl)imidazole-4-carboxamide + Fumarate in the cytosol. adenylosuccinate lyase (EC 4.3.2.2), encoded by B8A44_RS02545. MetaNetX MNXR95494.
- ATP + N2-Formyl-N1-(5-phospho-D-ribosyl)glycinamide + L-glutamine + H2O => ADP + 2-(Formamido)-N1-(5-phospho-D-ribosyl)acetamidine + L-glutamate + H+ + phosphate in the cytosol. Phosphoribosylformylglycinamidine Synthase (EC 6.3.5.3), encoded by B8A44_RS01140 and unknown gene and B8A44_RS01145. MetaNetX MNXR103165.

Genes: B8A44_RS02545, B8A44_RS01140, B8A44_RS01145